De Novo Triacylglycerol Biosynthesis TG(8:0/i-14:0/14:0) (PW147591)

Organism: Mus musculus
Category: Metabolic
Propagated by homology from PW038481

Summary:
A triglyceride (TG, triacylglycerol, TAG, or triacylglyceride) is an ester derived from glycerol and three fatty acids. Triglycerides are the main constituents of body fat in humans and other animals, as well as vegetable fat. They are also present in the blood to enable the bidirectional transference of adipose fat and blood glucose from the liver, and are a major component of human skin oils. (Wikipedia) De novo biosynthesis of triglycerides is also known as the phosphatidic acid pathway, and it is mainly associated with the liver and adipose tissue. All membrane-localized enzymes are coloured dark green in the image. First, dihydroxyacetone phosphate (or glycerone phosphate) from glycolysis is used by the cytosolic enzyme glycerol-3-phosphate dehydrogenase [NAD(+)] to synthesize sn-glycerol 3-phosphate. Second, the mitochondrial outer membrane enzyme glycerol-3-phosphate acyltransferase esterifies an acyl-group to the sn-1 position of sn-glycerol 3-phosphate to form 1-acyl-sn-glycerol 3-phosphate (lysophosphatidic acid or LPA). The next three steps are localized to the endoplasmic reticulum membrane. The enzyme 1-acyl-sn-glycerol-3-phosphate acyltransferase converts LPA into phosphatidic acid (1,2-diacyl-sn-glycerol 3-phosphate) by esterifying an acyl-group to the sn-2 position of the glycerol backbone. Next, magnesium-dependent phosphatidate phosphatase catalyzes the conversion of phosphatidic acid into diacylglycerol. Last, the enzyme diacylglycerol O-acyltransferase synthesizes triacylglycerol from diacylglycerol and a fatty acyl-CoA.

Proteins:
Glycerol-3-phosphate dehydrogenase [NAD(+)], cytoplasmic (Gpd1, P13707)

Metabolites:
Coenzyme A; DG(8:0/i-14:0/0:0); Dihydroxyacetone phosphate; Glycerol 3-phosphate; Hydrogen Ion; Isotetradecanoyl-CoA; LysoPA(8:0/0:0); NAD; NADH; Octanoyl-CoA; PA(8:0/i-14:0); Phosphate; Tetradecanoyl-CoA ; TG(8:0/i-14:0/14:0); Water

Reactions among these elements:
1. Dihydroxyacetone phosphate + NADH => Glycerol 3-phosphate + NAD; catalysed by Glycerol-3-phosphate dehydrogenase [NAD(+)], cytoplasmic (Gpd1)
2. Octanoyl-CoA + Glycerol 3-phosphate => Coenzyme A + LysoPA(8:0/0:0); catalysed by Glycerol-3-phosphate acyltransferase (Gpam)
3. LysoPA(8:0/0:0) + Isotetradecanoyl-CoA => Coenzyme A + PA(8:0/i-14:0); catalysed by 1-Acyl-sn-glycerol-3-phosphate acyltransferase (Agpat2)
4. PA(8:0/i-14:0) + Water => DG(8:0/i-14:0/0:0) + Phosphate; catalysed by Phosphatidate phosphatase (Lpin1)
5. DG(8:0/i-14:0/0:0) + Tetradecanoyl-CoA  => TG(8:0/i-14:0/14:0) + Coenzyme A; catalysed by Diacylglycerol O-acyltransferase